One subsystem of Path2Models BMID000000141218, a genome-scale metabolic model of Burkholderia cenocepacia (strain AU 1054): 33 reactions and 81 genes.
The model assigns no subsystems; reactions are grouped by the KEGG pathway of their KEGG reaction, so a group may be only a fragment of its pathway. Arrows are two-way because the pipeline did not curate directions.

1. 5-phosphoribosylamine:diphosphate phospho-alpha-D-ribosyltransferase (glutamate-amidating), EC 2.4.2.14
   H2O + L-glutamine zwitterion + 5-phosphoribosyl diphosphate <-> diphosphate(3-) + 5-phosphonato-D-ribosylaminium(1-) + L-glutamate  (intracellular)
   Genes: Bcen_4402 or MetaCyc_GHKX_4476_MONOMER

2. hydrogen-carbonate:L-glutamine amido-ligase (ADP-forming, carbamate-phosphorylating), EC 6.3.5.5
   H2O + 2 ATP + L-glutamine zwitterion + bicarbonate <-> 2 H(+) + carbamoyl phosphate(2-) + 2 ADP + L-glutamate + phosphate  (intracellular)
   Genes: Bcen_0809 or Bcen_0811 or MetaCyc_GHKX_3204_MONOMER or MetaCyc_GHKX_832_MONOMER or MetaCyc_GHKX_834_MONOMER

3. carbamoyl-phosphate:L-aspartate carbamoyltransferase, EC 2.1.3.2
   H(+) + N-carbamoyl-L-aspartate(2-) + phosphate <-> carbamoyl phosphate(2-) + L-aspartate(1-)  (intracellular)
   Genes: Bcen_0385 or Bcen_3560 or MetaCyc_GHKX_3635_MONOMER or MetaCyc_GHKX_392_MONOMER

4. IMP:L-aspartate ligase (GDP-forming), EC 6.3.4.4
   H(+) + IMP(2-) + L-aspartate(1-) + GTP <-> 2 H(+) + GDP(2-) + N(6)-(1,2-dicarboxylatoethyl)-AMP(4-) + phosphate  (intracellular)
   Genes: Bcen_5832 or Bcen_6278 or MetaCyc_GHKX_5910_MONOMER or MetaCyc_GHKX_6376_MONOMER

5. N6-(1,2-dicarboxyethyl)AMP AMP-lyase (fumarate-forming), EC 4.3.2.2
   AMP + fumarate(2-) <-> N(6)-(1,2-dicarboxylatoethyl)-AMP(4-)  (intracellular)
   Genes: Bcen_0183 or MetaCyc_GHKX_188_MONOMER

6. L-aspartate:L-glutamine amido-ligase (AMP-forming), EC 6.3.5.4
   H2O + ATP + L-glutamine zwitterion + L-aspartate(1-) <-> H(+) + diphosphate(3-) + AMP + L-asparagine zwitterion + L-glutamate  (intracellular)
   Genes: Bcen_3523 or Bcen_6197 or Bcen_1596 or Bcen_2704 or MetaCyc_GHKX_6411_MONOMER or MetaCyc_GHKX_3598_MONOMER

7. L-Asparagine amidohydrolase, EC 3.5.1.1, 3.5.1.38, 3.5.5.4
   NH4(+) + L-aspartate(1-) <-> L-asparagine zwitterion + H2O  (intracellular)
   Genes: Bcen_6197 or Bcen_3523 or MetaCyc_GHKX_4378_MONOMER or MetaCyc_GHKX_6294_MONOMER

8. L-aspartate:ammonia ligase (AMP-forming), EC 6.3.1.1, 6.3.5.4
   H(+) + diphosphate(3-) + AMP + L-asparagine zwitterion <-> NH4(+) + ATP + L-aspartate(1-)  (intracellular)
   Genes: Bcen_3523 or Bcen_6197 or MetaCyc_GHKX_6411_MONOMER or MetaCyc_GHKX_3598_MONOMER

9. aspartate racemase, EC 5.1.1.13
   D-aspartate(1-) <-> L-aspartate(1-)  (intracellular)
   Genes: Bcen_5934 or MetaCyc_GHKX_6020_MONOMER

10. L-Aspartic acid:oxygen oxidoreductase (deaminating), EC 1.4.3.15, 1.4.3.16, 1.4.3.2
   H2O + dioxygen + L-aspartate(1-) <-> NH4(+) + hydrogen peroxide + oxaloacetate  (intracellular)
   Genes: Bcen_1893

11. L-Aspartate ammonia-lyase, EC 3.5.1.38, 4.3.1.1
   NH4(+) + fumarate(2-) <-> L-aspartate(1-)  (intracellular)
   Genes: Bcen_4302 or MetaCyc_GHKX_4376_MONOMER

12. L-Citrulline:L-aspartate ligase (AMP-forming), EC 6.3.4.5
   H(+) + diphosphate(3-) + AMP + (N(omega)-L-arginino)succinate(1-) <-> L-citrulline zwitterion + ATP + L-aspartate(1-)  (intracellular)
   Genes: Bcen_4651 or MetaCyc_GHKX_4726_MONOMER

13. L-alanine:oxaloacetate aminotransferase, EC 2.6.1.12
   pyruvate + L-aspartate(1-) <-> L-alanine zwitterion + oxaloacetate  (intracellular)
   Genes: Bcen_4146 or Bcen_6224

14. L-Alanine:2-oxoglutarate aminotransferase, EC 2.6.1.2
   pyruvate + L-glutamate <-> 2-oxoglutarate + L-alanine zwitterion  (intracellular)
   Genes: Bcen_6224 or Bcen_4146 or MetaCyc_GHKX_6321_MONOMER

15. L-Glutamate:NADP+ oxidoreductase (transaminating), EC 1.4.1.13
   H(+) + 2-oxoglutarate + L-glutamine zwitterion + NADPH <-> NADP(+) + 2 L-glutamate  (intracellular)
   Genes: Bcen_1596 or Bcen_2704 or Bcen_0185 or Bcen_3684 or Bcen_3523 or MetaCyc_GHKX_219_MONOMER or MetaCyc_GHKX_2760_MONOMER

16. L-glutamate:NAD+ oxidoreductase (transaminating), EC 1.4.1.14
   H(+) + NADH(2-) + 2-oxoglutarate + L-glutamine zwitterion <-> NAD(+) + 2 L-glutamate  (intracellular)
   Genes: Bcen_1596 or Bcen_2704 or Bcen_0185 or Bcen_3684 or Bcen_3523

17. L-glutamate:NAD+ oxidoreductase (deaminating), EC 1.4.1.2, 1.4.1.3, 1.4.1.4
   H2O + NAD(+) + L-glutamate <-> H(+) + NADH(2-) + NH4(+) + 2-oxoglutarate  (intracellular)
   Genes: Bcen_3684 or Bcen_0185 or Bcen_1596 or Bcen_2704 or MetaCyc_GHKX_3759_MONOMER

18. L-Glutamate:NADP+ oxidoreductase (deaminating), EC 1.4.1.13, 1.4.1.2, 1.4.1.3, 1.4.1.4
   H2O + NADP(+) + L-glutamate <-> H(+) + NH4(+) + 2-oxoglutarate + NADPH  (intracellular)
   Genes: Bcen_0185 or Bcen_1596 or Bcen_2704 or Bcen_3684 or MetaCyc_GHKX_219_MONOMER or MetaCyc_GHKX_2760_MONOMER

19. 4-aminobutanoate:2-oxoglutarate aminotransferase, EC 2.6.1.19
   4-oxobutanoate + L-glutamate <-> 4-aminobutanoate + 2-oxoglutarate  (intracellular)
   Genes: Bcen_3005 or MetaCyc_GHKX_3074_MONOMER

20. 4-aminobutyrate transaminase (pyruvate dependent), EC 2.6.1.-, 2.6.1.96
   4-oxobutanoate + L-alanine zwitterion <-> 4-aminobutanoate + pyruvate  (intracellular)
   Genes: Bcen_3005

21. L-Alanine:NAD+ oxidoreductase (deaminating), EC 1.4.1.1
   H2O + L-alanine zwitterion + NAD(+) <-> H(+) + NADH(2-) + NH4(+) + pyruvate  (intracellular)
   Genes: Bcen_4146 or Bcen_6224 or MetaCyc_GHKX_4221_MONOMER

22. Succinate-semialdehyde:NAD+ oxidoreductase, EC 1.2.1.16, 1.2.1.24
   2 H(+) + NADH(2-) + succinate(2-) <-> 4-oxobutanoate + H2O + NAD(+)  (intracellular)
   Genes: Bcen_3004 or Bcen_3958 or Bcen_6452 or Bcen_6485

23. (S)-1-pyrroline-5-carboxylate:NAD+ oxidoreductase, EC 1.5.1.-, 1.5.1.12
   2 H2O + (S)-1-pyrroline-5-carboxylate + NAD(+) <-> H(+) + NADH(2-) + L-glutamate  (intracellular)
   Genes: Bcen_2942

24. L-Glutamate:ammonia ligase (ADP-forming), EC 6.3.1.2
   H(+) + L-glutamine zwitterion + ADP + phosphate <-> NH4(+) + ATP + L-glutamate  (intracellular)
   Genes: Bcen_2380 or Bcen_3465 or Bcen_5549 or Bcen_5914 or Bcen_5928 or Bcen_3428 or MetaCyc_GHKX_3540_MONOMER or MetaCyc_GHKX_5626_MONOMER or MetaCyc_GHKX_5998_MONOMER or MetaCyc_GHKX_6013_MONOMER or MetaCyc_GHKX_2427_MONOMER

25. L-Glutamine amidohydrolase, EC 1.4.1.13, 1.4.7.1, 3.5.1.2, 3.5.1.38, 4.3.3.6, 6.3.5.4, 6.3.5.5
   H2O + L-glutamine zwitterion <-> NH4(+) + L-glutamate  (intracellular)
   Genes: Bcen_3428 or Bcen_2380 or Bcen_3465 or Bcen_5549 or Bcen_5914 or Bcen_5928 or MetaCyc_GHKX_6411_MONOMER or MetaCyc_GHKX_3204_MONOMER or MetaCyc_GHKX_3503_MONOMER or MetaCyc_GHKX_3598_MONOMER or MetaCyc_GHKX_219_MONOMER or MetaCyc_GHKX_832_MONOMER or MetaCyc_GHKX_834_MONOMER or MetaCyc_GHKX_2760_MONOMER or MetaCyc_GHKX_2761_MONOMER

26. (S)-1-pyrroline-5-carboxylate:NADP+ oxidoreductase, EC 1.5.1.12
   2 H2O + (S)-1-pyrroline-5-carboxylate + NADP(+) <-> H(+) + NADPH + L-glutamate  (intracellular)
   Genes: Bcen_2942 or MetaCyc_GHKX_3011_MONOMER

27. L-glutamine:D-fructose-6-phosphate isomerase (deaminating), EC 2.6.1.16
   L-glutamine zwitterion + beta-D-fructofuranose 6-phosphate(2-) <-> 2-ammonio-2-deoxy-D-glucopyranose 6-phosphate(1-) + L-glutamate  (intracellular)
   Genes: Bcen_0846 or Bcen_2210 or Bcen_2368 or Bcen_4266 or MetaCyc_GHKX_4340_MONOMER or MetaCyc_GHKX_871_MONOMER or MetaCyc_GHKX_2257_MONOMER or MetaCyc_GHKX_2415_MONOMER

28. L-Aspartate:2-oxoglutarate aminotransferase, EC 2.6.1.1
   oxaloacetate + L-glutamate <-> 2-oxoglutarate + L-aspartate(1-)  (intracellular)
   Genes: Bcen_6224 or MetaCyc_GHKX_1041_MONOMER

29. N-Acetyl-L-aspartate amidohydrolase, EC 3.5.1.15
   H2O + N-acetyl-L-aspartate(2-) <-> acetate + L-aspartate(1-)  (intracellular)
   Genes: MetaCyc_GHKX_5880_MONOMER or MetaCyc_GHKX_3065_MONOMER or MetaCyc_GHKX_4016_MONOMER or MetaCyc_GHKX_5514_MONOMER

30. Carbon-dioxide:ammonia ligase (ADP-forming,carbamate-phosphorylating), EC 6.3.4.16
   3 H(+) + carbamoyl phosphate(2-) + 2 ADP + phosphate <-> CO(2) + NH4(+) + H2O + 2 ATP  (intracellular)
   Genes: MetaCyc_GHKX_3204_MONOMER

31. Succinate-semialdehyde:NADP+ oxidoreductase, EC 1.2.1.16, 1.2.1.79
   2 H(+) + succinate(2-) + NADPH <-> 4-oxobutanoate + H2O + NADP(+)  (intracellular)
   Genes: Bcen_3004 or Bcen_3958 or Bcen_6452 or Bcen_6485 or MetaCyc_GHKX_5878_MONOMER or MetaCyc_GHKX_6550_MONOMER or MetaCyc_GHKX_3073_MONOMER or MetaCyc_GHKX_4033_MONOMER

32. L-Alanine:glyoxylate aminotransferase, EC 2.6.1.44
   pyruvate + glycine <-> L-alanine zwitterion + glyoxylate  (intracellular)
   Genes: Bcen_4146 or Bcen_6224

33. 2-(Nomega-L-arginino)succinate arginine-lyase (fumarate-forming), EC 4.3.2.1
   L-argininium(1+) + fumarate(2-) <-> (N(omega)-L-arginino)succinate(1-)  (intracellular)
   Genes: Bcen_1818 or MetaCyc_GHKX_1861_MONOMER

Subsystem: Alanine, aspartate and glutamate metabolism